Methylglyoxal Degradation IV (SMP0531866)

Organism: Dyadobacter beijingensis DSM 21582
Category: Metabolite Pathway / Metabolic
Propagated by homology from SMP0002090

Description:
Methylglyoxal, also known as pyruvaldehyde, is a cytotoxic compound derived from pyruvic acid. In E. coli, there are at least eight pathways that are responsible for the detoxification of methylglyoxal. The first reaction in this pathway is the reduction of pyruvaldehyde to (S)-lactaldehyde, along with the cofactor NADH, catalyzed by 2,5-diketo-D-gluconic acid reductase subunits A and B. Following this, (S)-lactaldehyde is dehydrogenated into L-lactic acid by the lactaldehyde dehydrogenase enzyme, also using NAD as a cofactor. Finally, L-lactic acid is converted to pyruvic acid by L-lactate dehydrogenase in a reaction involving the reduction of an electron acceptor. Pyruvic acid is then used in glycolysis and pyruvate dehydrogenase pathways.